SRR9220559.asm1 (Gibbons-Lab/2021_microbiome_course_data): Carbohydrate Metabolism
Organism: an organism or community that the file does not name
10 reactions and 8 genes.
The model file names no subsystems; reactions are grouped by the subsystem or pathway that their identifiers have in BiGG, VMH, KEGG or MetaCyc, so a group may be only a fragment of its pathway.

reaction | equation | compartment | EC | gene rule | PMID
6PGALSZ_1: 6-phospho-beta-galactosidase | H2O + Lactose-6-phosphate ⇌ D-Galactose 6-phosphate + Beta-D-Glucose | cytosol | - | k141_41_82 | -
GLCBPP: ATP D-glucose 6-phosphotransferase | ATP + Beta-D-Glucose → ADP + Beta D glucose 6 phosphate + H+ | cytosol | - | k141_99_71 | -
AB6PGH_1: Arbutin 6-phosphate glucohydrolase | Arbutin 6-phosphate + H2O → Beta D glucose 6 phosphate + Hydroquinone | cytosol | - | k141_141_38 | -
ACOAM: Acetate CoA ligase AMP-forming | Acetate + ATP → Acetyl adenylate + Diphosphate | cytosol | - | k141_111_158 | -
AACLAM: Acetyl adenylate CoA ligase AMP-forming | Acetyl adenylate + CoA ⇌ Acetyl-CoA + AMP | cytosol | - | k141_111_158 | -
HEX1_1: Hexokinase (D-glucose:ATP) | ATP + D-Glucose → ADP + D-Glucose 6-phosphate + H+ | cytosol | - | k141_99_71 | -
HEX7_1: Hexokinase (D-fructose:ATP) | ATP + D-Fructose → ADP + D-Fructose 6-phosphate + H+ | cytosol | - | k141_127_108 | -
NADS1_1: NAD synthase (nh3) | ATP + Deamino-NAD+ + Ammonium → AMP + NAD+ + Diphosphate + H+ | cytosol | - | k141_128_69 | -
RBK2: Ribokinase reversible | ATP + D-Ribose → ADP + Alpha-D-Ribose 5-phosphate + H+ | cytosol | - | k141_95_6 | -
T6PK: Tagatose-6-phosphate kinase | ATP + D-Tagatose 6-phosphate → ADP + D-Tagatose 1,6-biphosphate + H+ | cytosol | - | k141_127_106 | -